One subsystem of NT5025 (franciscozorrilla/melanie_screen_GEMs), a genome-scale metabolic model of an organism or community that the file does not name: 14 reactions and 6 genes.
The model file names no subsystems; reactions are grouped by the subsystem or pathway that their identifiers have in BiGG, VMH, KEGG or MetaCyc, so a group may be only a fragment of its pathway.

1. Fatty acid biosynthesis (n-C10:0)
   Acetoacetyl-ACP + 11 H+ + 3 Malonyl-[acyl-carrier protein] + 8 NADPH → 3 Acyl carrier protein + 3 CO2 + Decanoyl-ACP (n-C10:0ACP) + 4 H2O + 8 NADP+  (cytosol)
   Genes: NZ_CP022122_1_1566

2. Fatty acid biosynthesis (n-C12:0)
   Decanoyl-ACP (n-C10:0ACP) + 3 H+ + Malonyl-[acyl-carrier protein] + 2 NADPH → Acyl carrier protein + CO2 + Dodecanoyl-ACP (n-C12:0ACP) + H2O + 2 NADP+  (cytosol)
   Genes: NZ_CP022122_1_1566

3. Fatty acid biosynthesis (n-C14:0)
   Dodecanoyl-ACP (n-C12:0ACP) + 3 H+ + Malonyl-[acyl-carrier protein] + 2 NADPH → Acyl carrier protein + CO2 + H2O + Myristoyl-ACP (n-C14:0ACP) + 2 NADP+  (cytosol)
   Genes: NZ_CP022122_1_1566

4. Fatty acid biosynthesis (n-C16:0)
   3 H+ + Malonyl-[acyl-carrier protein] + Myristoyl-ACP (n-C14:0ACP) + 2 NADPH → Acyl carrier protein + CO2 + H2O + 2 NADP+ + Palmitoyl-ACP (n-C16:0ACP)  (cytosol)
   Genes: NZ_CP022122_1_1566

5. Fatty acid biosynthesis (n-C18:0)
   3 H+ + Malonyl-[acyl-carrier protein] + 2 NADPH + Palmitoyl-ACP (n-C16:0ACP) → Acyl carrier protein + CO2 + H2O + 2 NADP+ + Octadecanoyl-ACP (n-C18:0ACP)  (cytosol)
   Genes: NZ_CP022122_1_1566

6. Fatty acid biosynthesis (n-C20:0)
   3 H+ + Malonyl-[acyl-carrier protein] + 2 NADPH + Octadecanoyl-ACP (n-C18:0ACP) → Acyl carrier protein + CO2 + H2O + 2 NADP+ + Eicosanoyl-ACP (n-C20:0)  (cytosol)
   Genes: NZ_CP022122_1_1566

7. Fatty acid biosynthesis (n-C18:1)
   2 H+ + Malonyl-[acyl-carrier protein] + NADPH + Palmitoyl-ACP (n-C16:0ACP) → Acyl carrier protein + CO2 + H2O + NADP+ + Cis-octadec-11-enoyl-[acyl-carrier protein] (n-C18:1)  (cytosol)
   Genes: NZ_CP022122_1_1566

8. KAS HP2
   2 H+ + Malonyl-[acyl-carrier protein] + NADPH + Palmitoyl-ACP (n-C16:0ACP) → (R)-3-Hydroxyoctadecanoyl-[acyl-carrier protein] + Acyl carrier protein + CO2 + NADP+  (cytosol)
   Genes: NZ_CP022122_1_1566

9. Fatty acid biosynthesis (n-C16:1)
   2 H+ + Malonyl-[acyl-carrier protein] + Myristoyl-ACP (n-C14:0ACP) + NADPH → Acyl carrier protein + CO2 + H2O + Cis-hexadec-9-enoyl-[acyl-carrier protein] (n-C16:1) + NADP+  (cytosol)
   Genes: NZ_CP022122_1_1566

10. KAS HP
   2 H+ + Malonyl-[acyl-carrier protein] + Myristoyl-ACP (n-C14:0ACP) + NADPH → R-3-hydroxypalmitoyl-[acyl-carrier protein] + Acyl carrier protein + CO2 + NADP+  (cytosol)
   Genes: NZ_CP022122_1_1566

11. Fatty acid biosynthesis (n-C14:1)
   Dodecanoyl-ACP (n-C12:0ACP) + 2 H+ + Malonyl-[acyl-carrier protein] + NADPH → Acyl carrier protein + CO2 + H2O + NADP+ + Cis-tetradec-7-enoyl-[acyl-carrier protein] (n-C14:1)  (cytosol)
   Genes: NZ_CP022122_1_1566

12. B-ketoacyl synthetase (octadecanoate), EC 2.3.1.41
   Acetyl-CoA + 23 H+ + 8 Malonyl-CoA + 16 NADPH → 8 CO2 + 9 CoA + 7 H2O + 16 NADP+ + Octadecanoate (n-C18:0)  (cytosol)
   Genes: (NZ_CP022122_1_1900 and NZ_CP022122_1_1903) or (NZ_CP022122_1_1473 and NZ_CP022122_1_1836 and NZ_CP022122_1_1900 and NZ_CP022122_1_1902) or (NZ_CP022122_1_1836 and NZ_CP022122_1_1900 and NZ_CP022122_1_1902 and NZ_CP022122_1_1903)

13. B-ketoacyl synthetase (n-C18:1)
   Acetyl-CoA + 22 H+ + 8 Malonyl-CoA + 15 NADPH → 8 CO2 + 9 CoA + 7 H2O + 15 NADP+ + Octadecenoate (n-C18:1)  (cytosol)
   Genes: (NZ_CP022122_1_1900 and NZ_CP022122_1_1903) or (NZ_CP022122_1_1473 and NZ_CP022122_1_1836 and NZ_CP022122_1_1900 and NZ_CP022122_1_1902) or (NZ_CP022122_1_1836 and NZ_CP022122_1_1900 and NZ_CP022122_1_1902 and NZ_CP022122_1_1903)

14. B-ketoacyl synthetase (n-C16:1)
   Acetyl-CoA + 19 H+ + 7 Malonyl-CoA + 13 NADPH → 7 CO2 + 8 CoA + 6 H2O + Hexadecenoate (n-C16:1) + 13 NADP+  (cytosol)
   Genes: (NZ_CP022122_1_1900 and NZ_CP022122_1_1903) or (NZ_CP022122_1_1473 and NZ_CP022122_1_1836 and NZ_CP022122_1_1900 and NZ_CP022122_1_1902) or (NZ_CP022122_1_1836 and NZ_CP022122_1_1900 and NZ_CP022122_1_1902 and NZ_CP022122_1_1903)

Subsystem: Fatty acid synthesis